One subsystem of AGORA2 Salmonella enterica subsp enterica serovar Newport str CVM 21554, a genome-scale metabolic model of Salmonella enterica subsp enterica serovar Newport str CVM 21554, version 2.01: 383 reactions (part 2 of 2).

190. Gly-Cys ABC transporter, periplasmatic
   ATP [cytosol] + Gly-Cys [periplasm] + H2O [cytosol] → ADP [cytosol] + Gly-Cys [cytosol] + H+ [cytosol] + phosphate [cytosol]

191. Glycerol diffusion extracellular to periplasm
   Glycerol [extracellular space] ⇌ Glycerol [periplasm]

192. Glycerol Transport via Channel, periplasmatic
   Glycerol [cytosol] ⇌ Glycerol [periplasm]

193. Glycyl-L-glutamine diffusion extracellular to periplasm
   Glycyl-L-glutamine [extracellular space] ⇌ Glycyl-L-glutamine [periplasm]

194. Glycyl-L-glutamine transport via ABC system, periplasmatic
   ATP [cytosol] + Glycyl-L-glutamine [periplasm] + H2O [cytosol] → ADP [cytosol] + Glycyl-L-glutamine [cytosol] + H+ [cytosol] + phosphate [cytosol]

195. Glycyl-L-glutamate diffusion extracellular to periplasm
   Glycyl-L-glutamate [extracellular space] ⇌ Glycyl-L-glutamate [periplasm]

196. Glycyl-L-glutamate transport via ABC system, periplasmatic
   ATP [cytosol] + Glycyl-L-glutamate [periplasm] + H2O [cytosol] → ADP [cytosol] + Glycyl-L-glutamate [cytosol] + H+ [cytosol] + phosphate [cytosol]

197. Glycylleucine diffusion extracellular to periplasm
   Glycylleucine [extracellular space] ⇌ Glycylleucine [periplasm]

198. Transport of Glycylleucine by the Apical Pept1 Amino Acid Transporters, periplasmatic
   Glycylleucine [periplasm] + H+ [periplasm] → Glycylleucine [cytosol] + H+ [cytosol]

199. Glycyl-L-methionine diffusion extracellular to periplasm
   Glycyl-L-methionine [extracellular space] ⇌ Glycyl-L-methionine [periplasm]

200. Glycyl-L-methionine transport via ABC system, periplasmatic
   ATP [cytosol] + Glycyl-L-methionine [periplasm] + H2O [cytosol] → ADP [cytosol] + Glycyl-L-methionine [cytosol] + H+ [cytosol] + phosphate [cytosol]

201. Glycylphenylalanine diffusion extracellular to periplasm
   Glycylphenylalanine [extracellular space] ⇌ Glycylphenylalanine [periplasm]

202. Glycyl-L-phenylalanine transport via ABC system, periplasmatic
   ATP [cytosol] + Glycylphenylalanine [periplasm] + H2O [cytosol] → ADP [cytosol] + Glycylphenylalanine [cytosol] + H+ [cytosol] + phosphate [cytosol]

203. Glycylproline diffusion extracellular to periplasm
   Glycylproline [extracellular space] ⇌ Glycylproline [periplasm]

204. Glycyl-L-proline transport via ABC system, periplasmatic
   ATP [cytosol] + Glycylproline [periplasm] + H2O [cytosol] → ADP [cytosol] + Glycylproline [cytosol] + H+ [cytosol] + phosphate [cytosol]

205. Glycyl-L-tyrosine diffusion extracellular to periplasm
   Glycyl-L-tyrosine [extracellular space] ⇌ Glycyl-L-tyrosine [periplasm]

206. Glycyl-L-tyrosine transport via ABC system, periplasmatic
   ATP [cytosol] + Glycyl-L-tyrosine [periplasm] + H2O [cytosol] → ADP [cytosol] + Glycyl-L-tyrosine [cytosol] + H+ [cytosol] + phosphate [cytosol]

207. Glycine diffusion extracellular to periplasm
   Glycine [extracellular space] ⇌ Glycine [periplasm]

208. Glycine Reversible Transport via Proton Symport, periplasmatic
   Glycine [periplasm] + H+ [periplasm] ⇌ Glycine [cytosol] + H+ [cytosol]

209. Guanosine diffusion extracellular to periplasm
   Guanosine [extracellular space] ⇌ Guanosine [periplasm]

210. Guanosine Transport in via Proton Symport Reversible, periplasmatic
   Guanosine [periplasm] + H+ [periplasm] ⇌ Guanosine [cytosol] + H+ [cytosol]

211. Water diffusion extracellular to periplasm
   H2O [extracellular space] ⇌ H2O [periplasm]

212. H2O Transport via Diffusion, periplasmatic
   H2O [periplasm] ⇌ H2O [cytosol]

213. Hydrogen sulfide diffusion extracellular to periplasm
   Hydrogen sulfide [extracellular space] ⇌ Hydrogen sulfide [periplasm]

214. h2s transport (diffusion), periplasmatic
   Hydrogen sulfide [periplasm] ⇌ Hydrogen sulfide [cytosol]

215. Mercury (Hg+2) ABC transporter, periplasmatic
   ATP [cytosol] + H2O [cytosol] + Hg2+ [cytosol] → ADP [cytosol] + H+ [cytosol] + Hg2+ [periplasm] + phosphate [cytosol]

216. Hg2+ diffusion extracellular to periplasm
   Hg2+ [extracellular space] ⇌ Hg2+ [periplasm]

217. L-histidine diffusion extracellular to periplasm
   L-histidine [extracellular space] ⇌ L-histidine [periplasm]

218. Transport of L-Histidine by Y+ Transporter, periplasmatic
   L-histidine [cytosol] ⇌ L-histidine [periplasm]

219. L-histidine transport via ABC system, periplasmatic, EC 3.6.3.21
   ATP [cytosol] + H2O [cytosol] + L-histidine [periplasm] → ADP [cytosol] + H+ [cytosol] + L-histidine [cytosol] + phosphate [cytosol]

220. L histidine transport in via proton symport, periplasmatic
   H+ [periplasm] + L-histidine [periplasm] → H+ [cytosol] + L-histidine [cytosol]

221. proton diffusion extracellular to periplasm
   H+ [extracellular space] ⇌ H+ [periplasm]

222. L-Idonate diffusion extracellular to periplasm
   L-Idonate [extracellular space] ⇌ L-Idonate [periplasm]

223. L-idonate transport via proton symport, reversible, periplasmatic, EC 3.6.3
   H+ [periplasm] + L-Idonate [periplasm] ⇌ H+ [cytosol] + L-Idonate [cytosol]

224. L-isoleucine diffusion extracellular to periplasm
   L-isoleucine [extracellular space] ⇌ L-isoleucine [periplasm]

225. L-isoleucine transport via ABC system, periplasmatic
   ATP [cytosol] + H2O [cytosol] + L-isoleucine [periplasm] → ADP [cytosol] + H+ [cytosol] + L-isoleucine [cytosol] + phosphate [cytosol]

226. L-isoleucine reversible transport via proton symport, periplasmatic
   H+ [periplasm] + L-isoleucine [periplasm] ⇌ H+ [cytosol] + L-isoleucine [cytosol]

227. Inosine diffusion extracellular to periplasm
   Inosine [extracellular space] ⇌ Inosine [periplasm]

228. Inosine Transport in via Proton Symport, Reversible, periplasmatic
   H+ [periplasm] + Inosine [periplasm] ⇌ H+ [cytosol] + Inosine [cytosol]

229. Isoniazid diffusion extracellular to periplasm
   Isoniazid [extracellular space] ⇌ Isoniazid [periplasm]

230. Isoniazid permease, periplasmatic
   Isoniazid [periplasm] ⇌ Isoniazid [cytosol]

231. potassium diffusion extracellular to periplasm
   potassium [extracellular space] ⇌ potassium [periplasm]

232. potassium transport via uniport reversible (facilitated diffusion), periplasmatic
   potassium [periplasm] ⇌ potassium [cytosol]

233. potassium proton antiporter irreversible, periplasmatic
   H+ [periplasm] + potassium [cytosol] → H+ [cytosol] + potassium [periplasm]

234. D-lactate diffusion extracellular to periplasm
   D-lactate [extracellular space] ⇌ D-lactate [periplasm]

235. D-Lactate Transport via Proton Symport, periplasmatic
   H+ [periplasm] + D-lactate [periplasm] ⇌ H+ [cytosol] + D-lactate [cytosol]

236. L-lactate diffusion extracellular to periplasm
   L-lactate [extracellular space] ⇌ L-lactate [periplasm]

237. L-Lactate Reversible Transport via Proton Symport, periplasmatic
   H+ [periplasm] + L-lactate [periplasm] ⇌ H+ [cytosol] + L-lactate [cytosol]

238. lanosterol diffusion extracellular to periplasm
   lanosterol [extracellular space] ⇌ lanosterol [periplasm]

239. Lanosterol transport, periplasmatic
   lanosterol [periplasm] ⇌ lanosterol [cytosol]

240. L-leucine diffusion extracellular to periplasm
   L-leucine [extracellular space] ⇌ L-leucine [periplasm]

241. L-leucine transport via ABC system, periplasmatic
   ATP [cytosol] + H2O [cytosol] + L-leucine [periplasm] → ADP [cytosol] + H+ [cytosol] + L-leucine [cytosol] + phosphate [cytosol]

242. L-leucine reversible transport via proton symport, periplasmatic
   H+ [periplasm] + L-leucine [periplasm] ⇌ H+ [cytosol] + L-leucine [cytosol]

243. L-lysine diffusion extracellular to periplasm
   L-lysine [extracellular space] ⇌ L-lysine [periplasm]

244. Maltohexaose diffusion extracellular to periplasm
   Maltohexaose [extracellular space] ⇌ Maltohexaose [periplasm]

245. maltohexaose transport via ABC system, periplasmatic
   ATP [cytosol] + H2O [cytosol] + Maltohexaose [periplasm] → ADP [cytosol] + H+ [cytosol] + Maltohexaose [cytosol] + phosphate [cytosol]

246. maltotriose diffusion extracellular to periplasm
   maltotriose [extracellular space] ⇌ maltotriose [periplasm]

247. Maltotriose transport via ABC system, periplasmatic, EC 3.6.3
   ATP [cytosol] + H2O [cytosol] + maltotriose [periplasm] → ADP [cytosol] + H+ [cytosol] + maltotriose [cytosol] + phosphate [cytosol]

248. Maltose diffusion extracellular to periplasm
   Maltose [extracellular space] ⇌ Maltose [periplasm]

249. maltose transport via ABC system, periplasmatic, EC 3.6.3.19
   ATP [cytosol] + H2O [cytosol] + Maltose [periplasm] → ADP [cytosol] + H+ [cytosol] + Maltose [cytosol] + phosphate [cytosol]

250. maltose transport via PEP:Pyr PTS, periplasmatic
   Maltose [periplasm] + Phosphoenolpyruvate [cytosol] → Maltose 6-phosphate [cytosol] + Pyruvate [cytosol]

251. (S)-malate(2-) diffusion extracellular to periplasm
   L-malate [extracellular space] ⇌ L-malate [periplasm]

252. na1[c]/malate symporter, periplasmatic
   L-malate [periplasm] + Sodium [periplasm] ⇌ L-malate [cytosol] + Sodium [cytosol]

253. L-malate reversible transport via proton symport, periplasmatic
   H+ [periplasm] + L-malate [periplasm] ⇌ H+ [cytosol] + L-malate [cytosol]

254. Malate transport via proton symport (2 H), periplasmatic
   2 H+ [periplasm] + L-malate [periplasm] → 2 H+ [cytosol] + L-malate [cytosol]

255. mannotriose (beta-1,4) diffusion extracellular to periplasm
   mannotriose (beta-1,4) [extracellular space] ⇌ mannotriose (beta-1,4) [periplasm]

256. mannotriose transport via ABC transporter, periplasmatic
   ATP [cytosol] + H2O [cytosol] + mannotriose (beta-1,4) [periplasm] → ADP [cytosol] + H+ [cytosol] + mannotriose (beta-1,4) [cytosol] + phosphate [cytosol]

257. D-Mannose diffusion extracellular to periplasm
   D-Mannose [extracellular space] ⇌ D-Mannose [periplasm]

258. mannose transport via ABC transporter, periplasmatic
   ATP [cytosol] + H2O [cytosol] + D-Mannose [periplasm] → ADP [cytosol] + H+ [cytosol] + D-Mannose [cytosol] + phosphate [cytosol]

259. D-mannose transport via PEP:Pyr PTS, periplasmatic
   D-Mannose [periplasm] + Phosphoenolpyruvate [cytosol] → D-Mannose 6-phosphate [cytosol] + Pyruvate [cytosol]

260. Melibiose diffusion extracellular to periplasm
   Melibiose [extracellular space] ⇌ Melibiose [periplasm]

261. melibiose transport via ABC system (import), periplasmatic
   ATP [cytosol] + H2O [cytosol] + Melibiose [periplasm] → ADP [cytosol] + H+ [cytosol] + Melibiose [cytosol] + phosphate [cytosol]

262. methanol diffusion extracellular to periplasm
   methanol [extracellular space] ⇌ methanol [periplasm]

263. Methanol Diffusion, periplasmatic
   methanol [periplasm] ⇌ methanol [cytosol]

264. L-methionyl-L-alanine diffusion extracellular to periplasm
   L-methionyl-L-alanine [extracellular space] ⇌ L-methionyl-L-alanine [periplasm]

265. L-methionyl-L-alanine transport via ABC system, periplasmatic
   ATP [cytosol] + H2O [cytosol] + L-methionyl-L-alanine [periplasm] → ADP [cytosol] + H+ [cytosol] + L-methionyl-L-alanine [cytosol] + phosphate [cytosol]

266. L-methionine-R-sulfoxide diffusion extracellular to periplasm
   L-methionine-R-sulfoxide [extracellular space] ⇌ L-methionine-R-sulfoxide [periplasm]

267. L-methionine R-oxide transport via ABC system, periplasmatic
   ATP [cytosol] + H2O [cytosol] + L-methionine-R-sulfoxide [periplasm] → ADP [cytosol] + H+ [cytosol] + L-methionine-R-sulfoxide [cytosol] + phosphate [cytosol]

268. L-Methionine Sulfoxide diffusion extracellular to periplasm
   L-Methionine Sulfoxide [extracellular space] ⇌ L-Methionine Sulfoxide [periplasm]

269. L-methionine S-oxide transport via ABC system, periplasmatic
   ATP [cytosol] + H2O [cytosol] + L-Methionine Sulfoxide [periplasm] → ADP [cytosol] + H+ [cytosol] + L-Methionine Sulfoxide [cytosol] + phosphate [cytosol]

270. D-Methionine diffusion extracellular to periplasm
   D-Methionine [extracellular space] ⇌ D-Methionine [periplasm]

271. D-methionine transport via ABC system, periplasmatic
   ATP [cytosol] + H2O [cytosol] + D-Methionine [periplasm] → ADP [cytosol] + H+ [cytosol] + D-Methionine [cytosol] + phosphate [cytosol]

272. L-methionine diffusion extracellular to periplasm
   L-methionine [extracellular space] ⇌ L-methionine [periplasm]

273. L-methionine transport via ABC system, periplasmatic
   ATP [cytosol] + H2O [cytosol] + L-methionine [periplasm] → ADP [cytosol] + H+ [cytosol] + L-methionine [cytosol] + phosphate [cytosol]

274. magnesium diffusion extracellular to periplasm
   magnesium [extracellular space] ⇌ magnesium [periplasm]

275. magnesium transport via ABC system, periplasmatic
   ATP [cytosol] + H2O [cytosol] + magnesium [periplasm] → ADP [cytosol] + H+ [cytosol] + magnesium [cytosol] + phosphate [cytosol]

276. magnesium transport in/out via permease (no H+), periplasmatic
   magnesium [cytosol] ⇌ magnesium [periplasm]

277. Menaquinone Secretion/ Uptake (Menaquinone 8), periplasmatic
   Menaquinone 8 [cytosol] ⇌ Menaquinone 8 [periplasm]

278. Menaquinone 8 diffusion extracellular to periplasm
   Menaquinone 8 [extracellular space] ⇌ Menaquinone 8 [periplasm]

279. Mn2+ diffusion extracellular to periplasm
   Mn2+ [extracellular space] ⇌ Mn2+ [periplasm]

280. manganese transport via ABC system, periplasmatic
   ATP [cytosol] + H2O [cytosol] + Mn2+ [periplasm] → ADP [cytosol] + H+ [cytosol] + Mn2+ [cytosol] + phosphate [cytosol]

281. manganese transport in via proton symport, periplasmatic
   H+ [periplasm] + Mn2+ [periplasm] → H+ [cytosol] + Mn2+ [cytosol]

282. D-Mannitol diffusion extracellular to periplasm
   D-Mannitol [extracellular space] ⇌ D-Mannitol [periplasm]

283. mannitol transport in via proton symport, periplasmatic
   H+ [periplasm] + D-Mannitol [periplasm] ⇌ H+ [cytosol] + D-Mannitol [cytosol]

284. Menaquinone 7 diffusion extracellular to periplasm
   Menaquinone 7 [extracellular space] ⇌ Menaquinone 7 [periplasm]

285. Sodium diffusion extracellular to periplasm
   Sodium [extracellular space] ⇌ Sodium [periplasm]

286. sodium transport out via proton antiport, periplasmatic
   H+ [periplasm] + Sodium [cytosol] → H+ [cytosol] + Sodium [periplasm]

287. Nitrosochloramphenicol diffusion extracellular to periplasm
   Nitrosochloramphenicol [extracellular space] ⇌ Nitrosochloramphenicol [periplasm]

288. Transport of Ammonium ion, periplasmatic
   Ammonium [periplasm] ⇌ Ammonium [cytosol]

289. Ammonium diffusion extracellular to periplasm
   Ammonium [extracellular space] ⇌ Ammonium [periplasm]

290. NMN diffusion extracellular to periplasm
   NMN [extracellular space] ⇌ NMN [periplasm]

291. NMN permease, periplasmatic
   NMN [periplasm] → NMN [cytosol]

292. Nitrite diffusion extracellular to periplasm
   Nitrite [extracellular space] ⇌ Nitrite [periplasm]

293. nitrite transport in via proton symport, reversible, periplasmatic
   H+ [periplasm] + Nitrite [periplasm] ⇌ H+ [cytosol] + Nitrite [cytosol]

294. nitrate transport in via nitrite antiport, periplasmatic
   Nitrite [cytosol] + Nitrate [periplasm] → Nitrite [periplasm] + Nitrate [cytosol]

295. Nitrate diffusion extracellular to periplasm
   Nitrate [extracellular space] ⇌ Nitrate [periplasm]

296. nitrate transport in via proton symport, periplasmatic
   H+ [periplasm] + Nitrate [periplasm] → H+ [cytosol] + Nitrate [cytosol]

297. Nitrazepam, Benzalin, Neozepam diffusion extracellular to periplasm
   Nitrazepam, Benzalin, Neozepam [extracellular space] ⇌ Nitrazepam, Benzalin, Neozepam [periplasm]

298. O2 transport in via diffusion, periplasmatic
   O2 [periplasm] → O2 [cytosol]

299. O2 diffusion extracellular to periplasm
   O2 [extracellular space] ⇌ O2 [periplasm]

300. Oxaloacetate diffusion extracellular to periplasm, EC 5.3.2.2
   Oxaloacetate [extracellular space] ⇌ Oxaloacetate [periplasm]

301. Oxaloacetate transport in via proton symport reversible, periplasmatic
   H+ [periplasm] + Oxaloacetate [periplasm] ⇌ H+ [cytosol] + Oxaloacetate [cytosol]

302. Oxalate secretion by diffusion, periplasmatic
   oxalate(2-) [cytosol] → oxalate(2-) [periplasm]

303. oxalate(2-) diffusion extracellular to periplasm
   oxalate(2-) [extracellular space] ⇌ oxalate(2-) [periplasm]

304. Lead diffusion extracellular to periplasm
   Lead [extracellular space] ⇌ Lead [periplasm]

305. Lead (Pb+2) ABC transporter, periplasmatic
   ATP [cytosol] + H2O [cytosol] + Lead [cytosol] → ADP [cytosol] + H+ [cytosol] + Lead [periplasm] + phosphate [cytosol]

306. p-Cresol diffusion extracellular to periplasm
   p-Cresol [extracellular space] ⇌ p-Cresol [periplasm]

307. p-cresol transport via proton symport, periplasmatic
   H+ [periplasm] + p-Cresol [periplasm] ⇌ H+ [cytosol] + p-Cresol [cytosol]

308. Protoheme diffusion extracellular to periplasm
   Protoheme [extracellular space] ⇌ Protoheme [periplasm]

309. Heme transport via ABC system, periplasmatic
   ATP [cytosol] + H2O [cytosol] + Protoheme [periplasm] → ADP [cytosol] + H+ [cytosol] + Protoheme [cytosol] + phosphate [cytosol]

310. L-phenylalanine diffusion extracellular to periplasm
   L-phenylalanine [extracellular space] ⇌ L-phenylalanine [periplasm]

311. L-phenylalanine transport via proton symport, periplasmatic
   H+ [periplasm] + L-phenylalanine [periplasm] → H+ [cytosol] + L-phenylalanine [cytosol]

312. Transport of L-Phenylalanine  via Diffusion, periplasmatic
   L-phenylalanine [periplasm] ⇌ L-phenylalanine [cytosol]

313. Pimelate diffusion extracellular to periplasm
   Pimelate [extracellular space] ⇌ Pimelate [periplasm]

314. pimelate transport via diffusion, reversible, periplasmatic
   Pimelate [periplasm] ⇌ Pimelate [cytosol]

315. phosphate transport via ABC system, periplasmatic
   ATP [cytosol] + H2O [cytosol] + phosphate [periplasm] → ADP [cytosol] + H+ [cytosol] + 2 phosphate [cytosol]

316. PIt7ir, periplasmatic
   3 Sodium [periplasm] + phosphate [periplasm] → 3 Sodium [cytosol] + phosphate [cytosol]

317. hydrogenphosphate diffusion extracellular to periplasm
   phosphate [extracellular space] ⇌ phosphate [periplasm]

318. (R)-Pantothenate diffusion extracellular to periplasm
   (R)-Pantothenate [extracellular space] ⇌ (R)-Pantothenate [periplasm]

319. Pantothenate sodium symporter, periplasmatic
   Sodium [periplasm] + (R)-Pantothenate [periplasm] → Sodium [cytosol] + (R)-Pantothenate [cytosol]

320. Propionate transport via proton symport reversible, periplasmatic
   H+ [cytosol] + Propionate [cytosol] ⇌ H+ [periplasm] + Propionate [periplasm]

321. propionate diffusion extracellular to periplasm
   Propionate [extracellular space] ⇌ Propionate [periplasm]

322. Phenylpropanoate diffusion extracellular to periplasm
   Phenylpropanoate [extracellular space] ⇌ Phenylpropanoate [periplasm]

323. 3-phenylpropionate transport via proton symport, reversible, periplasmatic
   H+ [periplasm] + Phenylpropanoate [periplasm] ⇌ H+ [cytosol] + Phenylpropanoate [cytosol]

324. L-proline diffusion extracellular to periplasm
   L-proline [extracellular space] ⇌ L-proline [periplasm]

325. L-proline transport via ABC system, periplasmatic
   ATP [cytosol] + H2O [cytosol] + L-proline [periplasm] → ADP [cytosol] + H+ [cytosol] + phosphate [cytosol] + L-proline [cytosol]

326. L-Proline Reversible Transport via Proton Symport, periplasmatic
   H+ [periplasm] + L-proline [periplasm] ⇌ H+ [cytosol] + L-proline [cytosol]

327. Putrescine diffusion extracellular to periplasm
   Putrescine [extracellular space] ⇌ Putrescine [periplasm]

328. Putrescine-ABC transport, periplasmatic, EC 3.6.3.31
   ATP [cytosol] + H2O [cytosol] + Putrescine [periplasm] → ADP [cytosol] + H+ [cytosol] + phosphate [cytosol] + Putrescine [cytosol]

329. putrescine transport in via proton symport, periplasmatic
   H+ [periplasm] + Putrescine [periplasm] → H+ [cytosol] + Putrescine [cytosol]

330. pyruvate diffusion extracellular to periplasm
   Pyruvate [extracellular space] ⇌ Pyruvate [periplasm]

331. Ubiquinone-8 diffusion extracellular to periplasm
   Ubiquinone-8 [extracellular space] ⇌ Ubiquinone-8 [periplasm]

332. Riboflavin diffusion extracellular to periplasm
   Riboflavin [extracellular space] ⇌ Riboflavin [periplasm]

333. riboflavin transport in via proton symport reversible, periplasmatic
   H+ [periplasm] + Riboflavin [periplasm] ⇌ H+ [cytosol] + Riboflavin [cytosol]

334. D-ribose diffusion extracellular to periplasm
   D-ribose [extracellular space] ⇌ D-ribose [periplasm]

335. D-ribose transport via ABC system, periplasmatic, EC 3.6.3.17
   ATP [cytosol] + H2O [cytosol] + D-ribose [periplasm] → ADP [cytosol] + H+ [cytosol] + phosphate [cytosol] + D-ribose [cytosol]

336. D-ribose transport out via ABC system, periplasmatic
   ATP [cytosol] + H2O [cytosol] + D-ribose [cytosol] → ADP [cytosol] + H+ [cytosol] + phosphate [cytosol] + D-ribose [periplasm]

337. L-Rhamnose diffusion extracellular to periplasm
   L-Rhamnose [extracellular space] ⇌ L-Rhamnose [periplasm]

338. L-rhamnose transport via proton symport, periplasmatic
   H+ [periplasm] + L-Rhamnose [periplasm] ⇌ H+ [cytosol] + L-Rhamnose [cytosol]

339. D-glucitol diffusion extracellular to periplasm
   D-glucitol [extracellular space] ⇌ D-glucitol [periplasm]

340. D sorbitol transport via PEPPyr PTS, periplasmatic
   Phosphoenolpyruvate [cytosol] + D-glucitol [periplasm] → Pyruvate [cytosol] + D-Sorbitol 6-phosphate [cytosol]

341. D sorbitol transport in via proton symport, periplasmatic
   H+ [periplasm] + D-glucitol [periplasm] ⇌ H+ [cytosol] + D-glucitol [cytosol]

342. selenite diffusion extracellular to periplasm
   selenite [extracellular space] ⇌ selenite [periplasm]

343. selenate diffusion extracellular to periplasm
   selenate [extracellular space] ⇌ selenate [periplasm]

344. L-serine diffusion extracellular to periplasm
   L-serine [extracellular space] ⇌ L-serine [periplasm]

345. Major Facilitator (Mfs) Tcdb:2.A.18.8.1, periplasmatic
   H+ [periplasm] + L-serine [periplasm] → H+ [cytosol] + L-serine [cytosol]

346. Major Facilitator (Mfs) Tcdb:2.A.1.44.1, periplasmatic
   L-serine [periplasm] ⇌ L-serine [cytosol]

347. sulfate diffusion extracellular to periplasm
   sulfate [extracellular space] ⇌ sulfate [periplasm]

348. sulfate transport via ABC system, periplasmatic, EC 3.6.3.25
   ATP [cytosol] + H2O [cytosol] + sulfate [periplasm] → ADP [cytosol] + H+ [cytosol] + phosphate [cytosol] + sulfate [cytosol]

349. Spermidine diffusion extracellular to periplasm
   Spermidine [extracellular space] ⇌ Spermidine [periplasm]

350. spermidine transport via ABC system, periplasmatic, EC 3.6.3.31
   ATP [cytosol] + H2O [cytosol] + Spermidine [periplasm] → ADP [cytosol] + H+ [cytosol] + phosphate [cytosol] + Spermidine [cytosol]

351. Thiamin diffusion extracellular to periplasm
   Thiamin [extracellular space] ⇌ Thiamin [periplasm]

352. thiamine transport via ABC system, periplasmatic
   ATP [cytosol] + H2O [cytosol] + Thiamin [periplasm] → ADP [cytosol] + H+ [cytosol] + phosphate [cytosol] + Thiamin [cytosol]

353. L-threonine diffusion extracellular to periplasm
   L-threonine [extracellular space] ⇌ L-threonine [periplasm]

354. L-threonine reversible transport via proton symport, periplasmatic
   H+ [periplasm] + L-threonine [periplasm] ⇌ H+ [cytosol] + L-threonine [cytosol]

355. Thymidine diffusion extracellular to periplasm
   Thymidine [extracellular space] ⇌ Thymidine [periplasm]

356. Thymidine Transport in via Proton Symport Reversible, periplasmatic
   H+ [periplasm] + Thymidine [periplasm] ⇌ H+ [cytosol] + Thymidine [cytosol]

357. Trimethylamine N-oxide diffusion extracellular to periplasm
   Trimethylamine N-oxide [extracellular space] ⇌ Trimethylamine N-oxide [periplasm]

358. trimethylamine diffusion extracellular to periplasm
   trimethylamine [extracellular space] ⇌ trimethylamine [periplasm]

359. Trehalose diffusion extracellular to periplasm
   Trehalose [extracellular space] ⇌ Trehalose [periplasm]

360. trehalose  transport via ABC system, periplasmatic
   ATP [cytosol] + H2O [cytosol] + Trehalose [periplasm] → ADP [cytosol] + H+ [cytosol] + phosphate [cytosol] + Trehalose [cytosol]

361. L-tryptophan diffusion extracellular to periplasm
   L-tryptophan [extracellular space] ⇌ L-tryptophan [periplasm]

362. L-tryptophan reversible transport via proton symport, periplasmatic
   H+ [periplasm] + L-tryptophan [periplasm] ⇌ H+ [cytosol] + L-tryptophan [cytosol]

363. thiosulfate(2-) diffusion extracellular to periplasm
   thiosulfate(2-) [extracellular space] ⇌ thiosulfate(2-) [periplasm]

364. thiosulfate transport via ABC system, periplasmatic, EC 3.6.3.25
   ATP [cytosol] + H2O [cytosol] + thiosulfate(2-) [periplasm] → ADP [cytosol] + H+ [cytosol] + phosphate [cytosol] + thiosulfate(2-) [cytosol]

365. tetradecanoate (n-C14:0) diffusion extracellular to periplasm
   tetradecanoate (n-C14:0) [extracellular space] ⇌ tetradecanoate (n-C14:0) [periplasm]

366. Tetradecanoate transport via proton symport, periplasmatic
   H+ [periplasm] + tetradecanoate (n-C14:0) [periplasm] → H+ [cytosol] + tetradecanoate (n-C14:0) [cytosol]

367. L-tyrosine diffusion extracellular to periplasm
   L-tyrosine [extracellular space] ⇌ L-tyrosine [periplasm]

368. L-tyrosine reversible transport via proton symport, periplasmatic
   H+ [periplasm] + L-tyrosine [periplasm] ⇌ H+ [cytosol] + L-tyrosine [cytosol]

369. Urea diffusion extracellular to periplasm
   Urea [extracellular space] ⇌ Urea [periplasm]

370. Urea Transport via Facilitate Diffusion, periplasmatic
   Urea [periplasm] ⇌ Urea [cytosol]

371. Uridine diffusion extracellular to periplasm
   Uridine [extracellular space] ⇌ Uridine [periplasm]

372. Uridine Transport in via Proton Symport Reversible, periplasmatic
   H+ [periplasm] + Uridine [periplasm] ⇌ H+ [cytosol] + Uridine [cytosol]

373. L-valine diffusion extracellular to periplasm
   L-valine [extracellular space] ⇌ L-valine [periplasm]

374. L-valine transport via ABC system, periplasmatic
   ATP [cytosol] + H2O [cytosol] + L-valine [periplasm] → ADP [cytosol] + H+ [cytosol] + phosphate [cytosol] + L-valine [cytosol]

375. L-valine reversible transport via proton symport, periplasmatic
   H+ [periplasm] + L-valine [periplasm] ⇌ H+ [cytosol] + L-valine [cytosol]

376. Xanthine diffusion extracellular to periplasm
   Xanthine [extracellular space] ⇌ Xanthine [periplasm]

377. xanthine transport in via proton symport, periplasmatic
   H+ [periplasm] + Xanthine [periplasm] → H+ [cytosol] + Xanthine [cytosol]

378. aldehydo-D-xylose diffusion extracellular to periplasm
   aldehydo-D-xylose [extracellular space] ⇌ aldehydo-D-xylose [periplasm]

379. D-xylose transport via ABC system, periplasmatic
   ATP [cytosol] + H2O [cytosol] + aldehydo-D-xylose [periplasm] → ADP [cytosol] + H+ [cytosol] + phosphate [cytosol] + aldehydo-D-xylose [cytosol]

380. Zinc diffusion extracellular to periplasm
   Zinc [extracellular space] ⇌ Zinc [periplasm]

381. zinc transport via ABC system, periplasmatic, EC 3.6.3.5
   ATP [cytosol] + H2O [cytosol] + Zinc [periplasm] → ADP [cytosol] + H+ [cytosol] + phosphate [cytosol] + Zinc [cytosol]

382. 3MOPtex
   (S)-3-Methyl-2-oxopentanoate [extracellular space] ⇌ (S)-3-Methyl-2-oxopentanoate [periplasm]

383. 3MOPt2rpp
   H+ [periplasm] + (S)-3-Methyl-2-oxopentanoate [periplasm] ⇌ 3-methyl-2-oxopentanoate [cytosol] + H+ [cytosol]

Subsystem: Transport, periplasmatic